Pathway: Vancomycin resistance - Blochmannia endosymbiont of Polyrhachis (Hedomyrma) turneri 675
KEGG pathway bed01502
Organism: Blochmannia endosymbiont of Polyrhachis (Hedomyrma) turneri 675 (Prokaryotes > Bacteria > Enterobacteria > Blochmanniella)
Projected from a reference pathway through KEGG orthologs, so not all of it need apply to this organism.
Class: Human Diseases > Drug resistance: antimicrobial

Genes
  ddlA (BTURN675_468): D-alanine-D-alanine ligase A [K01921; EC 6.3.2.4]
  murF (BTURN675_132): UDP-N-acetylmuramoyl-tripeptide--D-alanyl-D-alanine ligase [K01929; EC 6.3.2.10]
  mraY (BTURN675_133): phospho-N-acetylmuramoyl-pentapeptide-transferase [K01000; EC 2.7.8.13]
  murG (BTURN675_136): UDP-N-acetylglucosamine--N-acetylmuramyl-(pentapeptide) pyrophosphoryl-undecaprenol N-acetylglucosamine transferase [K02563; EC 2.4.1.227]
